One subsystem of KBase model GCF_000247715.1, a genome-scale metabolic model of Gordonia polyisoprenivorans VH2: 39 reactions and 36 genes.
The model file names no subsystems; reactions are grouped by the subsystem or pathway that their identifiers have in BiGG, VMH, KEGG or MetaCyc, so a group may be only a fragment of its pathway.

1. ATP:CMP phosphotransferase, EC 2.7.4.14, 2.7.4.25
   ATP + CMP + H+ ⇌ ADP + CDP  (cytosol)
   Genes: cmk and GPOL_RS23600

2. 2'-Deoxycytidine diphosphate:oxidized-thioredoxin 2'-oxidoreductase, EC 1.17.4.1
   CDP + trdrd → H2O + dCDP + trdox  (cytosol)
   Genes: nrdE and nrdI and nrdF

3. ATP:dCDP phosphotransferase, EC 2.7.4.6
   ATP + dCDP ⇌ ADP + dCTP  (cytosol)
   Genes: ndk and GPOL_RS10385

4. ATP:dCMP phosphotransferase, EC 2.7.4.14, 2.7.4.25
   ATP + H+ + dCMP ⇌ ADP + dCDP  (cytosol)
   Genes: cmk and GPOL_RS23600

5. NADPH:oxidized-thioredoxin oxidoreductase, EC 1.6.4.5, 1.8.1.9
   NADPH + H+ + trdox ⇌ NADP + trdrd  (cytosol)
   Genes: GPOL_RS24025 and GPOL_RS24920 and GPOL_RS04860 and trxB

6. 2'-Deoxyuridine 5'-diphosphate:oxidized-thioredoxin 2'-oxidoreductase, EC 1.17.4.1
   UDP + trdrd → H2O + dUDP + trdox  (cytosol)
   Genes: nrdF and nrdE and nrdI

7. ATP:dUDP phosphotransferase, EC 2.7.4.6
   ATP + dUDP ⇌ ADP + dUTP  (cytosol)
   Genes: ndk and GPOL_RS10385

8. dUTP nucleotidohydrolase, EC 3.6.1.19, 3.6.1.23
   H2O + dUTP → PPi + 2 H+ + dUMP  (cytosol)
   Genes: dut

9. 2'-Deoxyuridine 5'-monophosphate phosphohydrolase, EC 3.1.3.5
   H2O + dUMP → Phosphate + Deoxyuridine  (cytosol)
   Genes: surE

10. deoxyuridine:orthophosphate 2-deoxy-D-ribosyltransferase, EC 2.4.2.1, 2.4.2.23, 2.4.2.3
   Phosphate + Deoxyuridine ⇌ Uracil + deoxyribose-1-phosphate  (cytosol)
   Genes: GPOL_RS08370

11. uracil hydro-lyase (adding D-ribose 5-phosphate;pseudouridine-5'-phosphate-forming), EC 3.2.-.-, 4.2.1.70
   Uracil + ribose-5-phosphate → H2O + Pseudouridine 5'-phosphate  (cytosol)
   Genes: (truB and truA) or (GPOL_RS12955 and GPOL_RS13825)

12. UMP:diphosphate phospho-alpha-D-ribosyltransferase, EC 2.4.2.9
   Uracil + PRPP → PPi + H+ + UMP  (cytosol)
   Genes: upp and pyrR and upp

13. GTP:uridine 5'-phosphotransferase, EC 2.7.1.48
   GTP + Uridine ⇌ GDP + H+ + UMP  (cytosol)
   Genes: GPOL_RS11030

14. ATP:uridine 5'-phosphotransferase, EC 2.7.1.48
   ATP + Uridine ⇌ ADP + H+ + UMP  (cytosol)
   Genes: GPOL_RS11030

15. ITP:uridine 5'-phosphotransferase, EC 2.7.1.48
   ITP + Uridine ⇌ H+ + IDP + UMP  (cytosol)
   Genes: GPOL_RS11030

16. ITP:cytidine 5'-phosphotransferase, EC 2.7.1.48
   ITP + Cytidine ⇌ CMP + H+ + IDP  (cytosol)
   Genes: cmk and GPOL_RS23600

17. thymidine:phosphate deoxy-alpha-D-ribosyltransferase, EC 2.4.2.2, 2.4.2.4
   Phosphate + Thymidine ⇌ Thymine + deoxyribose-1-phosphate  (cytosol)
   Genes: GPOL_RS08330

18. 5,10-Methylenetetrahydrofolate:dUMP C-methyltransferase, EC 2.1.1.45
   5-10-Methylenetetrahydrofolate + dUMP → dTMP + Dihydrofolate  (cytosol)
   Genes: GPOL_RS10350

19. ATP:dTMP phosphotransferase, EC 2.7.4.12, 2.7.4.13, 2.7.4.9
   ATP + H+ + dTMP ⇌ ADP + dTDP  (cytosol)
   Genes: GPOL_RS17535

20. ATP:dTDP phosphotransferase, EC 2.7.4.6
   ATP + dTDP ⇌ ADP + TTP  (cytosol)
   Genes: ndk and GPOL_RS10385

21. ATP:CDP phosphotransferase, EC 2.7.4.6
   ATP + CDP ⇌ ADP + CTP  (cytosol)
   Genes: ndk and GPOL_RS10385

22. UTP:ammonia ligase(ADP-forming), EC 6.3.4.2
   ATP + NH3 + UTP ⇌ ADP + Phosphate + CTP + 2 H+  (cytosol)
   Genes: GPOL_RS12985

23. Cytosine aminohydrolase, EC 3.5.4.1
   H2O + H+ + Cytosine → NH3 + Uracil  (cytosol)
   Genes: GPOL_RS23420

24. Orotidine-5'-phosphate:diphosphate phospho-alpha-D-ribosyl-transferase, EC 2.4.2.10
   PRPP + Orotate → PPi + H+ + Orotidylic acid  (cytosol)
   Genes: pyrE

25. orotidine-5'-phosphate carboxy-lyase (UMP-forming), EC 4.1.1.23
   H+ + Orotidylic acid → CO2 + UMP  (cytosol)
   Genes: pyrF

26. (S)-Dihydroorotate amidohydrolase, EC 3.5.2.3
   H2O + S-Dihydroorotate ⇌ H+ + N-Carbamoyl-L-aspartate  (cytosol)
   Genes: GPOL_RS11230

27. GTP:cytidine 5'-phosphotransferase, EC 2.7.1.-, 2.7.1.48
   GTP + Cytidine ⇌ GDP + CMP + H+  (cytosol)
   Genes: GPOL_RS11030

28. 5-Methylcytosine aminohydrolase, EC 3.5.4.1
   H2O + H+ + 5-Methylcytosine → NH3 + Thymine  (cytosol)
   Genes: GPOL_RS23420

29. P1,P4-bis(5'-uridyl)-tetraphosphate uridylohydrolase, EC 3.6.1.17
   H2O + UppppU → UTP + H+ + UMP  (cytosol)
   Genes: GPOL_RS09455 and GPOL_RS04330

30. UTP:L-glutamine amido-ligase (ADP-forming), EC 6.3.4.2
   H2O + ATP + L-Glutamine + UTP → ADP + Phosphate + L-Glutamate + CTP + 2 H+  (cytosol)
   Genes: GPOL_RS12985

31. UTP:cytidine 5'-phosphotransferase, EC 2.7.1.48
   UTP + Cytidine ⇌ UDP + CMP + H+  (cytosol)
   Genes: GPOL_RS11030

32. ATP:UDP phosphotransferase, EC 2.7.4.6
   ATP + UDP ⇌ ADP + UTP  (cytosol)
   Genes: ndk and GPOL_RS10385

33. hydrogen-carbonate:L-glutamine amido-ligase (ADP-forming, carbamate-phosphorylating), EC 6.3.5.5
   H2O + 2 ATP + L-Glutamine + H2CO3 → 2 ADP + Phosphate + L-Glutamate + 2 H+ + Carbamoylphosphate  (cytosol)
   Genes: carA and carB

34. Carbamoyl-phosphate:L-aspartate carbamoyltransferase, EC 2.1.3.2
   L-Aspartate + Carbamoylphosphate → Phosphate + H+ + N-Carbamoyl-L-aspartate  (cytosol)
   Genes: GPOL_RS11225

35. ATP:cytidine 5'-phosphotransferase, EC 2.7.1.-, 2.7.1.213, 2.7.1.48
   ATP + Cytidine ⇌ ADP + CMP + H+  (cytosol)
   Genes: GPOL_RS11030

36. Deoxycytidine aminohydrolase, EC 3.5.4.14, 3.5.4.5
   H2O + H+ + Deoxycytidine → NH3 + Deoxyuridine  (cytosol)
   Genes: GPOL_RS08325

37. 5,6-Dihydrouracil amidohydrolase, EC 3.5.2.2
   H2O + Hydrouracil → H+ + 3-Ureidopropanoate  (cytosol)
   Genes: hydA

38. Cytidine aminohydrolase, EC 3.5.4.5
   H2O + H+ + Cytidine ⇌ NH3 + Uridine  (cytosol)
   Genes: GPOL_RS08325

39. 5,6-Dihydrothymine amidohydrolase, EC 3.5.2.2
   H2O + Dihydrothymine → H+ + 3-Ureidoisobutyrate  (cytosol)
   Genes: hydA

Subsystem: Pyrimidine metabolism